L-arginine biosynthesis III (via N-acetyl-L-citrulline) in Phenylobacterium zucineum
Subsystem of Phenylobacterium-zucineum (paromita98/RECONSTRUCTION-OF-GENOME-SCALE-METABOLIC-MODEL), a genome-scale metabolic model of Phenylobacterium zucineum. It holds 11 reactions and 7 genes.

1. hydrogen-carbonate:L-glutamine amido-ligase (ADP-forming, carbamate-phosphorylating) (rxn00414_c0), EC 6.3.5.5, 2.7.2.9
   H2O + 2 ATP + L-Glutamine + H2CO3 → 2 H+ + 2 ADP + Phosphate + L-Glutamate + Carbamoylphosphate  (cytosol)
   Genes: NC_011144_1_2967479_2966340 and NC_011144_1_2974648_2977842

2. Acetyl-CoA:L-glutamate N-acetyltransferase (rxn00192_c0), EC 2.3.1.1
   L-Glutamate + Acetyl-CoA → H+ + CoA + N-Acetyl-L-glutamate  (cytosol)
   Genes: NC_011144_1_841663_842886

3. ATP:N-acetyl-L-glutamate 5-phosphotransferase (rxn01917_c0), EC 2.7.2.8
   ATP + N-Acetyl-L-glutamate ⇌ ADP + n-acetylglutamyl-phosphate  (cytosol)
   Genes: NC_011144_1_389732_388836

4. N-acetyl-L-glutamate-5-semialdehyde:NADP+ 5-oxidoreductase (phosphrylating) (rxn02465_c0), EC 1.2.1.38
   Phosphate + NADP + 2-Acetamido-5-oxopentanoate ⇌ H+ + NADPH + n-acetylglutamyl-phosphate  (cytosol)

5. N2-Acetyl-L-ornithine:2-oxoglutarate aminotransferase (rxn01637_c0), EC 2.6.1.11, 2.6.1.69
   2-Oxoglutarate + N-Acetylornithine ⇌ L-Glutamate + 2-Acetamido-5-oxopentanoate  (cytosol)
   Genes: NC_011144_1_3362538_3361387

6. carbamoyl-phosphate:N2-acetyl-L-ornithine carbamoyltransferase (rxn05012_c0), EC 2.1.3.9
   Carbamoylphosphate + N-Acetylornithine → H+ + Phosphate + N-Acetyl-L-citrulline  (cytosol)

7. N-acetyl-L-citrulline amidohydrolase (rxn15972_c0), EC 3.5.1.16
   H2O + N-Acetyl-L-citrulline ⇌ Citrulline + Acetate  (cytosol)

8. N2-Acetyl-L-ornithine amidohydrolase (rxn00469_c0), EC 3.5.1.16
   H2O + N-Acetylornithine ⇌ Acetate + Ornithine  (cytosol)

9. L-Citrulline:L-aspartate ligase (AMP-forming) (rxn01434_c0), EC 6.3.4.5
   ATP + Citrulline + L-Aspartate → 2 H+ + AMP + PPi + L-Argininosuccinate  (cytosol)
   Genes: NC_011144_1_39864_38653

10. 2-(Nomega-L-arginino)succinate arginine-lyase (fumarate-forming) (rxn00802_c0), EC 4.3.2.1
   L-Argininosuccinate ⇌ Fumarate + L-Arginine  (cytosol)
   Genes: NC_011144_1_685550_684162

11. rxn07456 (rxn07456_c0), EC 6.3.5.5, 2.7.2.9
   NH3 + 2 ATP + H2CO3 → 2 H+ + 2 ADP + Phosphate + Carbamoylphosphate  (cytosol)
   Genes: NC_011144_1_2967479_2966340 and NC_011144_1_2974648_2977842

Genes: NC_011144_1_841663_842886, NC_011144_1_2967479_2966340, NC_011144_1_2974648_2977842, NC_011144_1_685550_684162, NC_011144_1_39864_38653, NC_011144_1_3362538_3361387, NC_011144_1_389732_388836